One subsystem of SRR9206120.asm1 (Gibbons-Lab/2021_microbiome_course_data), a genome-scale metabolic model of an organism or community that the file does not name: 3 reactions and 3 genes.
The model file names no subsystems; reactions are grouped by the subsystem or pathway that their identifiers have in BiGG, VMH, KEGG or MetaCyc, so a group may be only a fragment of its pathway.

1. Alpha-N-arabinofuranosidase
   Alpha-L-Arabinan (3 subunits) + 2 H2O => 3 L-Arabinose  (extracellular space)
   Genes: k141_20_7

2. Arabinose reductase, EC 1.1.1.2, 1.1.1.21
   L-Arabinose + H+ + NADPH => L Arabinitol + NADP+  (cytosol)
   Genes: k141_63_109

3. D-ribulokinase (D-ribulose), EC 2.7.1.16, 2.7.1.47
   ATP + D-Ribulose => ADP + H+ + D-Ribulose 5-phosphate  (cytosol)
   Genes: k141_7_32

Genes: k141_20_7, k141_63_109, k141_7_32

Subsystem: Pentose and glucuronate interconversions